O-Antigen nucleotide sugar biosynthesis - Streptococcus mutans LJ23 (serotype k)
KEGG pathway smj00541
Organism: Streptococcus mutans LJ23 (serotype k) (Prokaryotes > Bacteria > Bacilli > Streptococcus)
Genes are placed on KEGG's reference pathway by orthology. The organism may not use every step.
Class: Metabolism > Glycan biosynthesis and metabolism

dTDP-L-Rha biosynthesis, Glc-1P => dTDP-L-Rha (module M00793, complete in this genome):
1) D-Glucose 1-phosphate => dTDP-glucose. dTTP + D-Glucose 1-phosphate <=> Diphosphate + dTDP-glucose (R02328, EC 2.7.7.24). Catalysed by glucose-1-phosphate thymidylyltransferase: rmlA (SMULJ23_0653).
2) dTDP-glucose => dTDP-4-oxo-6-deoxy-D-glucose. dTDP-glucose <=> dTDP-4-oxo-6-deoxy-D-glucose + H2O (R06513, EC 4.2.1.46). Catalysed by dTDP-glucose 4,6-dehydratase: rmlB (SMULJ23_0656).
3) dTDP-4-oxo-6-deoxy-D-glucose <=> dTDP-4-dehydro-beta-L-rhamnose (R06514, EC 5.1.3.13). Catalysed by dTDP-4-dehydrorhamnose 3,5-epimerase: rmlC (SMULJ23_0654).
4) dTDP-4-dehydro-beta-L-rhamnose => dTDP-L-rhamnose. dTDP-L-rhamnose + NADP+ <=> dTDP-4-dehydro-beta-L-rhamnose + NADPH + H+ (R02777, EC 1.1.1.133). Catalysed by dTDP-4-dehydrorhamnose reductase: rfbD (SMULJ23_1189).

Further reactions:
  UDP-N-acetyl-alpha-D-glucosamine <=> UDP-N-acetyl-D-mannosamine (R00420, EC 5.1.3.14). Catalysed by UDP-N-acetylglucosamine 2-epimerase (non-hydrolysing): epsC (SMULJ23_0673).
  D-Glucose 1-phosphate <=> UDP-glucose. UTP + D-Glucose 1-phosphate <=> Diphosphate + UDP-glucose (R00289, EC 2.7.7.9). Catalysed by UTP--glucose-1-phosphate uridylyltransferase: galU (SMULJ23_1648).
  N-Acetyl-alpha-D-glucosamine 1-phosphate => UDP-N-acetyl-alpha-D-glucosamine. UTP + N-Acetyl-alpha-D-glucosamine 1-phosphate <=> Diphosphate + UDP-N-acetyl-alpha-D-glucosamine (R00416, EC 2.7.7.23). Catalysed by bifunctional UDP-N-acetylglucosamine pyrophosphorylase / glucosamine-1-phosphate N-acetyltransferase: glmU (SMULJ23_0497).

Other genes on the map:
  galE (SMULJ23_1808): putative UDP-glucose 4-epimerase [K01784; EC 5.1.3.2]
  galE (SMULJ23_1125): UDP-galactose 4-epimerase, GalE [K01784; EC 5.1.3.2]
  manA (SMULJ23_0319): mannose-6-phosphate isomerase [K01809; EC 5.3.1.8]

Modules complete in this genome:
  dTDP-L-Rha biosynthesis, Glc-1P => dTDP-L-Rha (M00793)
